Oscillatoria-nigro-viridis (paromita98/RECONSTRUCTION-OF-GENOME-SCALE-METABOLIC-MODEL): S-(6-hydroxy-4-methylhexan-4-yl)-L-cysteinylglycine degradation
Organism: an organism or community that the file does not name
7 reactions and 2 genes.

reaction | equation | compartment | EC | gene rule | PMID
L-Cysteine hydrogen-sulfide-lyase (deaminating; pyruvate-forming) | H2O + L-Cysteine => H+ + NH3 + Pyruvate + H2S | cytosol | 4.4.1.1, 4.4.1.28 | NC_019729_1_3553033_3553962 or NC_019729_1_5587316_5586384 | -
L-Cystine L-Cysteine-lyase (deaminating) | H2O + L-Cystine <=> NH3 + Pyruvate + Thiocysteine | cytosol | 4.4.1.13, 4.4.1.6, 4.4.1.8 | - | -
Cystathionine L-homocysteine-lyase (deaminating) | H2O + Cystathionine => NH3 + Pyruvate + Homocysteine | cytosol | 4.4.1.13, 4.4.1.6, 4.4.1.8 | - | -
Selenocystathionine L-homocysteine-lyase (deaminating) | H2O + Selenocystathionine => NH3 + Pyruvate + Selenohomocysteine | cytosol | 4.4.1.13, 4.4.1.6, 4.4.1.8 | - | -
S-Alkyl-L-cysteine alkylthiol-lyase (deaminating) | H2O + H+ + S-Alkyl-L-cysteine => NH3 + Pyruvate + Alkyl thiol | cytosol | 4.4.1.13, 4.4.1.6, 4.4.1.8 | - | -
RS-CH2-CH(NH3+)COO- thiol-lyase (deaminating) | H2O + H+ + S-Aryl-L-cysteine => NH3 + Pyruvate + RSH | cytosol | 4.4.1.13, 4.4.1.6, 4.4.1.8 | - | -
L-cystathionine L-homocysteine-lyase (deaminating; pyruvate-forming) | H2O + (2R)-2-azaniumyl-4-{[(2R)-2-azaniumyl-2-carboxylatoethyl]sulfanyl}butanoate => NH3 + Pyruvate + Homocysteine | cytosol | 4.4.1.13, 4.4.1.6, 4.4.1.8 | - | -